Tryptophan metabolism in Streptococcus agalactiae GB00241
Subsystem of AGORA2 Streptococcus agalactiae GB00241, a genome-scale metabolic model of Streptococcus agalactiae GB00241, version 2.01. It holds 6 reactions and 6 genes.

reaction | equation | compartment | EC | gene rule | PMID
5-Hydroxy-L-Tryptophan Decarboxy-Lyase | 5-hydroxy-L-tryptophan + proton => Carbon dioxide + Serotonin | cytosol | 4.1.1.28 | WP_000019267.1 or SAG0319_RS113425 | -
5-Hydroxykynurenamine Decarboxy-Lyase | 5-hydroxykynurenine + proton => 5-Hydroxykynurenamine + Carbon dioxide | cytosol | 4.1.1.28 | WP_000019267.1 or SAG0319_RS113425 | -
Acetyl Coenzyme A C-Acetyltransferase | 2 Acetyl-CoA <=> Acetoacetyl-CoA + Coenzyme A | cytosol | 2.3.1.9 | SAG0319_RS118270 or (SAG0319_RS118270 or WP_000796105.1) | -
5-(2-Formylethyl)-4,6-dihydroxypicolinate: NADP+ Oxidoreductase | 5-(beta-Formylethyl)-4,6-dihydroxypicolinate + Water + Nicotinamide adenine dinucleotide phosphate <=> 5-(beta-Carboxyethyl)-4,6-dihydroxypicolinate + 2 proton + Nicotinamide adenine dinucleotide phosphate - reduced | cytosol | - | SAG0319_RS120015 or WP_000542448.1 | -
5-(2-Formylethyl)-4,6-dihydroxypicolinate: NAD+ Oxidoreductase | 5-(beta-Formylethyl)-4,6-dihydroxypicolinate + Water + Nicotinamide adenine dinucleotide <=> 5-(beta-Carboxyethyl)-4,6-dihydroxypicolinate + 2 proton + Nicotinamide adenine dinucleotide - reduced | cytosol | - | WP_000542448.1 or SAG0319_RS120015 | -
L-Tryptophan Decarboxy-Lyase | proton + L-tryptophan => Carbon dioxide + Tryptamine | cytosol | 4.1.1.28 | SAG0319_RS113425 or WP_000019267.1 | -

Genes: WP_000019267.1, SAG0319_RS113425, SAG0319_RS118270, WP_000796105.1, SAG0319_RS120015, WP_000542448.1